Prevotella_sp._TF2-5_[PrespTF25_FD]-draft (thh32/MiMiC2): tetradecanoate biosynthesis (mitochondria)
Organism: Prevotella sp.
30 reactions and 3 genes.

- NADP + R-3-hydroxypalmitoyl-acyl-carrierprotein- <-> H+ + NADPH + 3-oxohexadecanoyl-acp in the cytosol. (3R)-3-Hydroxypalmitoyl-[acyl-carrier-protein]:NADP+ oxidoreductase (EC 1.1.1.100), encoded by scaffold00006_197374_196649.
- NADP + D-3-Hydroxyhexanoyl-[acp] <-> H+ + NADPH + 3-Oxohexanoyl-[acp] in the cytosol. (3R)-3-Hydroxyhexanoyl-[acyl-carrier-protein]:NADP+ oxidoreductase (EC 1.1.1.100), encoded by scaffold00006_197374_196649.
- NADP + (R)-3-Hydroxybutanoyl-[acyl-carrier protein] <-> H+ + NADPH + Acetoacetyl-ACP in the cytosol. (3R)-3-Hydroxybutanoyl-[acyl-carrier protein]:NADP+ oxidoreductase (EC 1.1.1.100), encoded by scaffold00006_197374_196649.
- NADP + D-3-Hydroxydodecanoyl-[acp] <-> H+ + NADPH + 3-oxododecanoyl-acp in the cytosol. (3R)-3-Hydroxydodecanoyl-[acyl-carrier-protein]:NADP+ oxidoreductase (EC 1.1.1.100), encoded by scaffold00006_197374_196649.
- NADP + (R)-3-Hydroxyoctanoyl-[acyl-carrier protein] <-> H+ + NADPH + 3-oxooctanoyl-acp in the cytosol. (3R)-3-Hydroxyoctanoyl-[acyl-carrier-protein]:NADP+ oxidoreductase (EC 1.1.1.100), encoded by scaffold00006_197374_196649.
- NADP + HMA <-> H+ + NADPH + 3-oxotetradecanoyl-acp in the cytosol. (3R)-3-Hydroxytetradecanoyl-[acyl-carrier-protein]:NADP+ oxidoreductase (EC 1.1.1.100), encoded by scaffold00006_197374_196649.
- H+ + Octanoyl-ACP + Malonyl-acyl-carrierprotein- -> CO2 + 3-oxodecanoyl-acp + ACP in the cytosol. Octanoyl-[acyl-carrier protein]:malonyl-[acyl-carrier-protein] C-acyltransferase (decarboxylating) (EC 2.3.1.179, 2.3.1.41), encoded by scaffold00003_2455_3417 or scaffold00005_161952_163208.
- H+ + NADPH + 3-oxodecanoyl-acp -> NADP + (R)-3-Hydroxydecanoyl-[acyl-carrier protein] in the cytosol. (3R)-3-Hydroxydecanoyl-[acyl-carrier-protein]:NADP+ oxidoreductase (EC 1.1.1.100), encoded by scaffold00006_197374_196649.
- H+ + Malonyl-acyl-carrierprotein- + Myristoyl-ACP -> CO2 + 3-oxohexadecanoyl-acp + ACP in the cytosol. Tetradecanoyl-[acyl-carrier protein]:malonyl-[acyl-carrier-protein] C-acyltransferase (decarboxylating) (EC 2.3.1.179, 2.3.1.41), encoded by scaffold00003_2455_3417 or scaffold00005_161952_163208.
- H+ + Malonyl-acyl-carrierprotein- + Dodecanoyl-ACP -> CO2 + 3-oxotetradecanoyl-acp + ACP in the cytosol. dodecanoyl-[acyl-carrier-protein]:malonyl-[acyl-carrier-protein] C-acyltransferase (decarboxylating) (EC 2.3.1.179, 2.3.1.41), encoded by scaffold00003_2455_3417 or scaffold00005_161952_163208.
- H+ + Malonyl-acyl-carrierprotein- + Butyryl-ACP -> CO2 + 3-Oxohexanoyl-[acp] + ACP in the cytosol. butyryl-[acyl-carrier protein]:malonyl-[acyl-carrier-protein] C-acyltransferase (decarboxylating) (EC 2.3.1.179, 2.3.1.41), encoded by scaffold00003_2455_3417 or scaffold00005_161952_163208.
- H+ + Malonyl-acyl-carrierprotein- + Decanoyl-ACP -> CO2 + 3-oxododecanoyl-acp + ACP in the cytosol. Decanoyl-[acyl-carrier protein]:malonyl-[acyl-carrier-protein] C-acyltransferase (decarboxylating) (EC 2.3.1.179, 2.3.1.41), encoded by scaffold00003_2455_3417 or scaffold00005_161952_163208.
- H+ + Malonyl-acyl-carrierprotein- + Hexanoyl-ACP -> CO2 + 3-oxooctanoyl-acp + ACP in the cytosol. hexanoyl-[acyl-carrier protein]:malonyl-[acyl-carrier-protein] C-acyltransferase (decarboxylating) (EC 2.3.1.179, 2.3.1.41), encoded by scaffold00003_2455_3417 or scaffold00005_161952_163208.
- H+ + Malonyl-acyl-carrierprotein- + cis-dec-3-enoyl-[acyl-carrier protein] -> CO2 + ACP + 3-oxo-cis-dodec-5-enoyl-[acyl-carrier protein] in the cytosol. 3-oxoacyl-[acyl-carrier-protein] synthase (n-C12:1) (EC 2.3.1.179, 2.3.1.41), encoded by scaffold00005_161952_163208.
- H+ + NADPH + 3-oxo-cis-dodec-5-enoyl-[acyl-carrier protein] <-> NADP + (R)-3-hydroxy-cis-dodec-5-enoyl-[acyl-carrier protein] in the cytosol. 3-oxoacyl-[acyl-carrier-protein] reductase (n-C12:1) (EC 1.1.1.100), encoded by scaffold00006_197374_196649.
- H+ + Malonyl-acyl-carrierprotein- + cis-dodec-5-enoyl-[acyl-carrier protein] -> CO2 + ACP + 3-oxo-cis-myristol-7-eoyl-[acyl-carrier protein] in the cytosol. 3-oxoacyl-[acyl-carrier-protein] synthase (n-C14:1) (EC 2.3.1.179, 2.3.1.41), encoded by scaffold00005_161952_163208.
- H+ + NADPH + 3-oxo-cis-myristol-7-eoyl-[acyl-carrier protein] <-> NADP + (R)-3-hydroxy-cis-myristol-7-eoyl-[acyl-carrier protein] in the cytosol. 3-oxoacyl-[acyl-carrier-protein] reductase (n-C14:1) (EC 1.1.1.100), encoded by scaffold00006_197374_196649.
- H+ + Malonyl-acyl-carrierprotein- + Tetradecenoyl-ACP -> CO2 + ACP + 3-oxo-cis-palm-9-eoyl-[acyl-carrier protein] in the cytosol. 3-oxoacyl-[acyl-carrier-protein] synthase (n-C16:1) (EC 2.3.1.179, 2.3.1.41), encoded by scaffold00005_161952_163208.
- H+ + NADPH + 3-oxo-cis-palm-9-eoyl-[acyl-carrier protein] <-> NADP + (R)-3-hydroxy-cis-palm-9-eoyl-[acyl-carrier protein] in the cytosol. 3-oxoacyl-[acyl-carrier-protein] reductase (n-C16:1) (EC 1.1.1.100), encoded by scaffold00006_197374_196649.
- H+ + Malonyl-acyl-carrierprotein- + Palmitoyl-ACP -> CO2 + ACP + 3-Oxooctadecanoyl-[acyl-carrier protein] in the cytosol. 3-oxoacyl-[acyl-carrier-protein] synthase (n-C18:0) (EC 2.3.1.179, 2.3.1.41), encoded by scaffold00005_161952_163208.
- H+ + NADPH + 3-Oxooctadecanoyl-[acyl-carrier protein] <-> NADP + R-3-Hydroxyoctadecanoyl-acyl-carrierprotein- in the cytosol. 3-oxoacyl-[acyl-carrier-protein] reductase (n-C18:0) (EC 1.1.1.100), encoded by scaffold00006_197374_196649.
- H+ + Malonyl-acyl-carrierprotein- + Hexadecenoyl-ACP -> CO2 + ACP + 3-oxo-cis-vacc-11-enoyl-[acyl-carrier protein] in the cytosol. 3-oxoacyl-[acyl-carrier-protein] synthase (n-C18:1) (EC 2.3.1.179, 2.3.1.41), encoded by scaffold00005_161952_163208.
- H+ + NADPH + 3-oxo-cis-vacc-11-enoyl-[acyl-carrier protein] <-> NADP + (R)-3-hydroxy-cis-vacc-11-enoyl-[acyl-carrier protein] in the cytosol. 3-oxoacyl-[acyl-carrier-protein] reductase (n-C18:1) (EC 1.1.1.100), encoded by scaffold00006_197374_196649.
- 12 H+ + 8 NADPH + 4 Malonyl-acyl-carrierprotein- + Iso-C6:0 ACP -> 4 CO2 + 4 H2O + 8 NADP + 4 ACP + Iso-C14:0 ACP in the cytosol. b-ketoacyl synthetase (Iso-C14:0) (EC 2.3.1.179, 2.3.1.41), encoded by scaffold00005_161952_163208.
- 12 H+ + 8 NADPH + 4 Malonyl-acyl-carrierprotein- + Iso-C7:0 ACP -> 4 CO2 + 4 H2O + 8 NADP + 4 ACP + iso-C15:0 ACP in the cytosol. b-ketoacyl synthetase (Iso-C15:0) (EC 2.3.1.179, 2.3.1.41), encoded by scaffold00005_161952_163208.
- 15 H+ + 10 NADPH + 5 Malonyl-acyl-carrierprotein- + Fatty Acid (n-C5:0 ACP) -> 5 CO2 + 5 H2O + 10 NADP + 5 ACP + pentadecanoyl-ACP (n-C15:0ACP) in the cytosol. b-ketoacyl synthetase (C15:0) (EC 2.3.1.179, 2.3.1.41), encoded by scaffold00005_161952_163208.
- 15 H+ + 10 NADPH + 5 Malonyl-acyl-carrierprotein- + Iso-C6:0 ACP -> 5 CO2 + 5 H2O + 10 NADP + 5 ACP + Iso-C16:0 ACP in the cytosol. b-ketoacyl synthetase (Iso-C16:0) (EC 2.3.1.179, 2.3.1.41), encoded by scaffold00005_161952_163208.
- 18 H+ + 12 NADPH + 6 Malonyl-acyl-carrierprotein- + Fatty Acid (n-C5:0 ACP) -> 6 CO2 + 6 H2O + 12 NADP + 6 ACP + heptadecanoyl-ACP (n-C17:0ACP) in the cytosol. b-ketoacyl synthetase (C17:0) (EC 2.3.1.179, 2.3.1.41), encoded by scaffold00005_161952_163208.
- H+ + Malonyl-acyl-carrierprotein- -> CO2 + Acetyl-ACP in the cytosol. MALONYL-ACPDECARBOX-RXN (EC 2.3.1.179, 2.3.1.41), encoded by scaffold00005_161952_163208.
- H+ + Malonyl-acyl-carrierprotein- + Acetyl-ACP -> CO2 + Acetoacetyl-ACP + ACP in the cytosol. Acyl-[acyl-carrier-protein]:malonyl-[acyl-carrier-protein] C-acyltransferase (decarboxylating) (EC 2.3.1.179, 2.3.1.41), encoded by scaffold00003_2455_3417 or scaffold00005_161952_163208.

Genes: scaffold00006_197374_196649, scaffold00003_2455_3417, scaffold00005_161952_163208